Pathway: Lysine biosynthesis - Mycobacterium tuberculosis H37Ra
KEGG pathway mra00300
Organism: Mycobacterium tuberculosis H37Ra (Prokaryotes > Bacteria > Actinomycetota > Mycobacterium)
Projected from a reference pathway through KEGG orthologs, so not all of it need apply to this organism.
Class: Metabolism > Amino acid metabolism

Lysine biosynthesis, succinyl-DAP pathway, aspartate => lysine (module M00016, complete in this genome):
(1) L-Aspartate => 4-Phospho-L-aspartate. ATP + L-Aspartate <=> ADP + 4-Phospho-L-aspartate (R00480, EC 2.7.2.4). Catalysed by aspartate kinase: ask (MRA_3746).
(2) 4-Phospho-L-aspartate => L-Aspartate 4-semialdehyde. L-Aspartate 4-semialdehyde + Orthophosphate + NADP+ <=> 4-Phospho-L-aspartate + NADPH + H+ (R02291, EC 1.2.1.11). Catalysed by aspartate-semialdehyde dehydrogenase: asd (MRA_3745).
(3) L-Aspartate 4-semialdehyde => (2S,4S)-4-Hydroxy-2,3,4,5-tetrahydrodipicolinate. L-Aspartate 4-semialdehyde + Pyruvate <=> (2S,4S)-4-Hydroxy-2,3,4,5-tetrahydrodipicolinate + H2O (R10147, EC 4.3.3.7). Catalysed by 4-hydroxy-tetrahydrodipicolinate synthase: dapA (MRA_2778).
(4) (2S,4S)-4-Hydroxy-2,3,4,5-tetrahydrodipicolinate => 2,3,4,5-Tetrahydrodipicolinate. 2,3,4,5-Tetrahydrodipicolinate + NAD+ + H2O <=> (2S,4S)-4-Hydroxy-2,3,4,5-tetrahydrodipicolinate + NADH + H+ (R04198, EC 1.17.1.8). Catalysed by 4-hydroxy-tetrahydrodipicolinate reductase: dapB (MRA_2798). Alternatively: 2,3,4,5-Tetrahydrodipicolinate + NADP+ + H2O <=> (2S,4S)-4-Hydroxy-2,3,4,5-tetrahydrodipicolinate + NADPH + H+ (R04199, EC 1.17.1.8). Catalysed by 4-hydroxy-tetrahydrodipicolinate reductase: dapB.
(5) 2,3,4,5-Tetrahydrodipicolinate => N-Succinyl-2-L-amino-6-oxoheptanedioate. Succinyl-CoA + 2,3,4,5-Tetrahydrodipicolinate + H2O <=> CoA + N-Succinyl-2-L-amino-6-oxoheptanedioate (R04365, EC 2.3.1.117). Catalysed by 2,3,4,5-tetrahydropyridine-2,6-dicarboxylate N-succinyltransferase: MRA_1210.
(6) N-Succinyl-2-L-amino-6-oxoheptanedioate <=> N-Succinyl-LL-2,6-diaminoheptanedioate. N-Succinyl-LL-2,6-diaminoheptanedioate + 2-Oxoglutarate <=> N-Succinyl-2-L-amino-6-oxoheptanedioate + L-Glutamate (R04475, EC 2.6.1.17). Catalysed by acetylornithine/N-succinyldiaminopimelate aminotransferase: argD (MRA_1666); N-succinyldiaminopimelate aminotransferase: MRA_0866.
(7) N-Succinyl-LL-2,6-diaminoheptanedioate => LL-2,6-Diaminoheptanedioate. N-Succinyl-LL-2,6-diaminoheptanedioate + H2O <=> Succinate + LL-2,6-Diaminoheptanedioate (R02734, EC 3.5.1.18). Catalysed by succinyl-diaminopimelate desuccinylase: dapE (MRA_1211).
(8) LL-2,6-Diaminoheptanedioate <=> meso-2,6-Diaminoheptanedioate (R02735, EC 5.1.1.7). Catalysed by diaminopimelate epimerase: dapF (MRA_2753).
(9) meso-2,6-Diaminoheptanedioate => L-Lysine. meso-2,6-Diaminoheptanedioate <=> L-Lysine + CO2 (R00451, EC 4.1.1.20). Catalysed by diaminopimelate decarboxylase: lysA (MRA_1301).

Further reactions:
- meso-2,6-Diaminoheptanedioate => UDP-N-acetylmuramoyl-L-alanyl-gamma-D-glutamyl-meso-2,6-diaminopimelate. ATP + UDP-N-acetylmuramoyl-L-alanyl-D-glutamate + meso-2,6-Diaminoheptanedioate <=> ADP + Orthophosphate + UDP-N-acetylmuramoyl-L-alanyl-gamma-D-glutamyl-meso-2,6-diaminopimelate (R02788, EC 6.3.2.13). Catalysed by UDP-N-acetylmuramoyl-L-alanyl-D-glutamate--2,6-diaminopimelate ligase: murE (MRA_2173).
- UDP-N-acetylmuramoyl-L-alanyl-gamma-D-glutamyl-meso-2,6-diaminopimelate => UDP-N-acetylmuramoyl-L-alanyl-D-glutamyl-6-carboxy-L-lysyl-D-alanyl-D-alanine. ATP + UDP-N-acetylmuramoyl-L-alanyl-gamma-D-glutamyl-meso-2,6-diaminopimelate + D-Alanyl-D-alanine <=> ADP + Orthophosphate + UDP-N-acetylmuramoyl-L-alanyl-D-glutamyl-6-carboxy-L-lysyl-D-alanyl-D-alanine (R04617, EC 6.3.2.10). Catalysed by UDP-N-acetylmuramoyl-tripeptide--D-alanyl-D-alanine ligase: murF (MRA_2172).
- L-Homoserine <=> L-Aspartate 4-semialdehyde. L-Homoserine + NAD+ <=> L-Aspartate 4-semialdehyde + NADH + H+ (R01773, EC 1.1.1.3). Catalysed by homoserine dehydrogenase: thrA (MRA_1302).
- L-Homoserine <=> L-Aspartate 4-semialdehyde. L-Homoserine + NADP+ <=> L-Aspartate 4-semialdehyde + NADPH + H+ (R01775, EC 1.1.1.3). Catalysed by homoserine dehydrogenase: thrA.

Modules complete in this genome:
- Lysine biosynthesis, succinyl-DAP pathway, aspartate => lysine (M00016)
